A KEGG organism pathway
Organism: Acinetobacter sp. Tol 5 (Prokaryotes > Bacteria > other Gammaproteobacteria > Acinetobacter)
Derived from the reference map by orthology, which does not show that the pathway is active here.

## Reactions
- Acetyl-CoA => Malonyl-CoA. ATP + Acetyl-CoA + HCO3- <=> ADP + Orthophosphate + Malonyl-CoA (R00742, EC 6.4.1.2). Catalysed by acetyl-CoA/propionyl-CoA/long-chain acyl-CoA carboxylase, biotin carboxylase, biotin carboxyl carrier protein: accC_1 (TOL5_04860).
- Malonyl-CoA + Acyl-carrier protein => Malonyl-[acyl-carrier protein]. Malonyl-CoA + Acyl-carrier protein <=> CoA + Malonyl-[acyl-carrier protein] (R01626, EC 2.3.1.39). Catalysed by [acyl-carrier-protein] S-malonyltransferase: fabD (TOL5_06300).
- Very-long-chain acyl-CoA => Very-long-chain alpha-carboxyacyl-CoA. ATP + Very-long-chain acyl-CoA + HCO3- <=> ADP + Orthophosphate + Very-long-chain alpha-carboxyacyl-CoA (R13256, EC 6.4.1.-). Catalysed by acetyl-CoA/propionyl-CoA/long-chain acyl-CoA carboxylase, biotin carboxylase, biotin carboxyl carrier protein: accC_1.

The pathway described above: Mycolic acid biosynthesis - Acinetobacter sp. Tol 5
KEGG pathway aciz00074
Class: Metabolism > Lipid metabolism

Mycolic acids are alpha-alkyl, beta-hydroxy long-chain fatty acids, which are essential components of the cell walls of mycobacteria and related bacteria such as Nocardia and Rhodococcus. The structures of mycolic acids are composed of a meromycolic chain and an alpha-branch. Functional groups and carbon chain lengths vary depending on the genus, species and strain levels of bacteria. Corynebacteria also synthesize mycolic acids, called corynomycolic acids, which are shorter and less modified than mycobacterial mycolic acids. In mycobacteria, the biosynthetic pathway starts with de novo synthesis and elongation of fatty acids by FAS I and FAS II, respectively. FAS II products undergo further elongation, desaturation and modification to produce meromycolic acids, while carboxylation of very-long-chain acyl-CoA further elongated by FAS I yields carboxyacyl-CoA (alpha-branch). Mycolic beta-ketoester formed by condensation of the activated meromycolic chain and the carboxylated acyl chain, upon reduction, leads to the mature mycolate, TMM (trehalose monomycolate). Mycolyltransferase (Ag85) then catalyzes the transfer of a mycolate from TMM to the cell wall arabinogalactan and to other TMMs to form mAGP and TDM (trehalose dimycolate), respectively.
